Nitrogen cycle - Nitrospira sp. KM1
KEGG pathway nif01310
Organism: Nitrospira sp. KM1 (Prokaryotes > Bacteria > Nitrospirota > Nitrospira)
The steps and any description are KEGG's general ones. This genome's genes are matched to them by orthology.
Only part of this genome's gene assignments is listed here.
Class: Pathway map

This map is essentially the same as map00910 Nitrogen metabolism, but an emphasis here is how chemical compounds are transformed as a biogeochemical cycle and how different microorganisms are involved in specific transformation processes represented by KEGG module M numbers. They include: nitrogen fixation of converting atmospheric nitrogen to ammonia by diazotrophs, such as Rhizobium and Klebsiella, nitrification or oxidation of ammonia to nitrite and nitrate by denitrifying bacteria, such as Nitrosospira, denitrification or reduction of nitrate ultimately to molecular nitrogen by denitrifying bacteria, such as Pseudomonas, dissimilatory nitrate reduction from nitrate to ammonia by many bacteria including Enterobacteria, and annamox or anaerobic ammonium oxidation for conversion of nitrite and ammonium ion directly to molecular nitrogen by certain Planctomycetota. In the nitrogen cycle, eukaryotes are involved only in the energy-consuming assimilatory nitrate reduction. More details of organism groups responsible for each transformation step can be viewed from Taxonomy mapping.

## Complete nitrification, comammox, ammonia => nitrite => nitrate (module M00804, partly present)
(1) Ammonia => Hydroxylamine. Reaction R00148.
(2) Hydroxylamine => Nitrite. Hydroxylamine + H2O + 4 Ferricytochrome c <=> Nitrite + 4 Ferrocytochrome c + 5 H+ (R10164, EC 1.7.2.6). Catalysed by hydroxylamine dehydrogenase: W02_39400.
(3) Nitrite => Nitrate. Nitrite + Acceptor + H2O <=> Nitrate + Reduced acceptor (R00798, EC 1.7.99.-). Catalysed by nitrate reductase / nitrite oxidoreductase, alpha subunit: W02_21980, W02_23210; nitrate reductase / nitrite oxidoreductase, beta subunit: W02_21970, W02_23220.

## Further reactions
- Nitrite => Nitric oxide. Nitric oxide + H2O + Ferricytochrome c <=> Nitrite + Ferrocytochrome c + H+ (R00783, EC 1.7.2.1). Catalysed by nitrite reductase (NO-forming): W02_02190, W02_11410, W02_21940.
- Nitrite => Nitric oxide. Nitric oxide + H2O + Oxidized azurin <=> Nitrite + Reduced azurin + H+ (R00785, EC 1.7.2.1). Catalysed by nitrite reductase (NO-forming): W02_02190, W02_11410, W02_21940.
- Nitrate => Nitrite. Nitrate + Hydroquinone <=> Nitrite + Quinone + H2O (R09497, EC 1.7.5.1). Catalysed by nitrate reductase / nitrite oxidoreductase, alpha subunit: W02_21980, W02_23210; nitrate reductase / nitrite oxidoreductase, beta subunit: W02_21970, W02_23220.
